One subsystem of R. opacus model B (LBLQMM/RhodococcusGSM), a genome-scale metabolic model of an organism or community that the file does not name: 6 reactions and 10 genes.
The model file names no subsystems; reactions are grouped by the subsystem or pathway that their identifiers have in BiGG, VMH, KEGG or MetaCyc, so a group may be only a fragment of its pathway.

reaction | equation | compartment | EC | gene rule | PMID
Lysine oxygenase | L-Lysine + O2 => CO2 + H+ + H2O + 5-Aminopentanamide | cytosol | 1.13.12.2 | WP_005249246.1 | -
APENTAMAH | H2O + 5-Aminopentanamide => 5-Aminopentanoate + Ammonia | cytosol | 3.5.1.30 | WP_005249247.1 | -
5-aminopentanoate:2-oxoglutarate aminotransferase | 2-Oxoglutarate + 5-Aminopentanoate <=> L-Glutamate + 5-Oxopentanoate | cytosol | 2.6.1.48 | WP_005244800.1 | -
Glutarate-semialdehyde:NAD+ oxidoreductase | H2O + Nicotinamide adenine dinucleotide + 5-Oxopentanoate => 2 H+ + Nicotinamide adenine dinucleotide - reduced + Glutarate | cytosol | 1.2.1.20 | WP_005244802.1 or WP_005248460.1 or WP_005248977.1 or WP_005249488.1 or WP_005252080.1 | -
Glutaryl-CoA synthetase | ATP + Coenzyme A + Glutarate => ADP + Phosphate + Glutaryl-CoA | cytosol | 6.2.1.6 | WP_005238793.1 | -
Glutaryl-CoA dehydrogenase (citosol) | Flavin adenine dinucleotide oxidized + H+ + Glutaryl-CoA => Crotonoyl-CoA + CO2 + Flavin adenine dinucleotide reduced | cytosol | 1.3.8.6, 1.3.99.7 | WP_005251522.1 | -

Genes: WP_005249247.1, WP_005244800.1, WP_005238793.1, WP_005251522.1, WP_005249246.1, WP_005244802.1, WP_005248460.1, WP_005248977.1, WP_005249488.1, WP_005252080.1

Subsystem: Lysine metabolism